Pathway: Lipoic acid metabolism - Enterobacter hormaechei subsp. steigerwaltii
KEGG pathway ecly00785
Organism: Enterobacter hormaechei subsp. steigerwaltii (Prokaryotes > Bacteria > Enterobacteria > Enterobacter)
The steps and any description are KEGG's general ones. This genome's genes are matched to them by orthology.
Class: Metabolism > Metabolism of cofactors and vitamins

Pyruvate oxidation, pyruvate => acetyl-CoA (module M00307, complete in this genome)
Step 1: Pyruvate + Thiamin diphosphate => 2-(alpha-Hydroxyethyl)thiamine diphosphate. Pyruvate + Thiamin diphosphate <=> 2-(alpha-Hydroxyethyl)thiamine diphosphate + CO2 (R00014, EC 1.2.4.1). Catalysed by pyruvate dehydrogenase E1 component: aceE (LI62_04300).
Step 2: 2-(alpha-Hydroxyethyl)thiamine diphosphate + Enzyme N6-(lipoyl)lysine <=> [Dihydrolipoyllysine-residue acetyltransferase] S-acetyldihydrolipoyllysine + Thiamin diphosphate (R03270, EC 1.2.4.1). Catalysed by pyruvate dehydrogenase E1 component: aceE.
Step 3: [Dihydrolipoyllysine-residue acetyltransferase] S-acetyldihydrolipoyllysine => Acetyl-CoA + Enzyme N6-(dihydrolipoyl)lysine. Acetyl-CoA + Enzyme N6-(dihydrolipoyl)lysine <=> CoA + [Dihydrolipoyllysine-residue acetyltransferase] S-acetyldihydrolipoyllysine (R02569, EC 2.3.1.12). Catalysed by pyruvate dehydrogenase E2 component (dihydrolipoyllysine-residue acetyltransferase): aceF (LI62_04305).
* Alternative to steps 1-3: Pyruvate => Acetyl-CoA. Pyruvate + CoA + NAD+ <=> Acetyl-CoA + CO2 + NADH + H+ (R00209, EC 1.2.1.104). Catalysed by pyruvate dehydrogenase E1 component: aceE; dihydrolipoyl dehydrogenase: LI62_04310; pyruvate dehydrogenase E2 component (dihydrolipoyllysine-residue acetyltransferase): aceF. Alternatively: 2 Reduced ferredoxin + Acetyl-CoA + CO2 + 2 H+ <=> 2 Oxidized ferredoxin + Pyruvate + CoA (R01196, EC 1.2.7.1). Catalysed by pyruvate-ferredoxin/flavodoxin oxidoreductase: LI62_13605. Alternatively: Pyruvate + CoA + Oxidized flavodoxin <=> Acetyl-CoA + CO2 + Reduced flavodoxin (R10866, EC 1.2.8.1). Catalysed by pyruvate-ferredoxin/flavodoxin oxidoreductase: LI62_13605.
Step 4: Enzyme N6-(dihydrolipoyl)lysine <=> Enzyme N6-(lipoyl)lysine. Enzyme N6-(dihydrolipoyl)lysine + NAD+ <=> Enzyme N6-(lipoyl)lysine + NADH + H+ (R07618, EC 1.8.1.4). Catalysed by dihydrolipoyl dehydrogenase: LI62_04310.

Lipoic acid biosynthesis, plants and bacteria, octanoyl-ACP => dihydrolipoyl-E2/H (module M00881, complete in this genome)
Step 1: Octanoyl-[acp] => [Lipoyl-carrier protein E2]-N6-octanoyl-L-lysine. Octanoyl-[acp] + Lipoyl-carrier protein E2 <=> [Lipoyl-carrier protein E2]-N6-octanoyl-L-lysine + Acyl-carrier protein (R12427, EC 2.3.1.181). Catalysed by lipoyl(octanoyl) transferase: LI62_06825.
Step 2: [Lipoyl-carrier protein E2]-N6-octanoyl-L-lysine => Enzyme N6-(dihydrolipoyl)lysine. [Lipoyl-carrier protein E2]-N6-octanoyl-L-lysine + [Fe-S] cluster scaffold protein carrying a [4Fe-4S]2+ cluster + 2 S-Adenosyl-L-methionine + 2 Reduced [2Fe-2S] ferredoxin + 8 H+ <=> Enzyme N6-(dihydrolipoyl)lysine + [Fe-S] cluster scaffold protein + 2 Hydrogen sulfide + 4 Fe2+ + 2 L-Methionine + 2 5'-Deoxyadenosine + 2 Oxidized [2Fe-2S] ferredoxin (R12423, EC 2.8.1.8). Catalysed by lipoyl synthase: LI62_06815.
Step 3: From the substrate of step 1: Octanoyl-[acp] => [Glycine cleavage system H]-N6-octanoyl-L-lysine. Octanoyl-[acp] + Glycine cleavage system H <=> [Glycine cleavage system H]-N6-octanoyl-L-lysine + Acyl-carrier protein (R12428, EC 2.3.1.181). Catalysed by lipoyl(octanoyl) transferase: LI62_06825.
Step 4: [Glycine cleavage system H]-N6-octanoyl-L-lysine => Dihydrolipoylprotein. [Glycine cleavage system H]-N6-octanoyl-L-lysine + [Fe-S] cluster scaffold protein carrying a [4Fe-4S]2+ cluster + 2 S-Adenosyl-L-methionine + 2 Reduced [2Fe-2S] ferredoxin + 8 H+ <=> Dihydrolipoylprotein + [Fe-S] cluster scaffold protein + 2 Hydrogen sulfide + 4 Fe2+ + 2 L-Methionine + 2 5'-Deoxyadenosine + 2 Oxidized [2Fe-2S] ferredoxin (R12424, EC 2.8.1.8). Catalysed by lipoyl synthase: LI62_06815.

Glycine cleavage system (module M00621, complete in this genome)
Step 1: Glycine + Lipoylprotein <=> [Protein]-S8-aminomethyldihydrolipoyllysine + CO2 (R03425, EC 1.4.4.2). Catalysed by glycine cleavage system P protein (glycine dehydrogenase): LI62_19985.
Step 2: [Protein]-S8-aminomethyldihydrolipoyllysine + Tetrahydrofolate <=> Dihydrolipoylprotein + 5,10-Methylenetetrahydrofolate + Ammonia (R04125, EC 2.1.2.10). Catalysed by glycine cleavage system T protein (aminomethyltransferase): gcvT (LI62_19995).
Step 3: Dihydrolipoylprotein <=> Lipoylprotein. Dihydrolipoylprotein + NAD+ <=> Lipoylprotein + NADH + H+ (R03815, EC 1.8.1.4). Catalysed by dihydrolipoyl dehydrogenase: LI62_04310.
Step 4: From the substrate of step 2: Glycine + Tetrahydrofolate => Ammonia + 5,10-Methylenetetrahydrofolate. Glycine + Tetrahydrofolate + NAD+ <=> 5,10-Methylenetetrahydrofolate + Ammonia + CO2 + NADH + H+ (R01221, EC 1.4.1.27). Catalysed by glycine cleavage system P protein (glycine dehydrogenase): LI62_19985; dihydrolipoyl dehydrogenase: LI62_04310; glycine cleavage system T protein (aminomethyltransferase): gcvT; glycine cleavage system H protein: LI62_19990.

Further reactions
* 2-Oxoglutarate + Thiamin diphosphate => 3-Carboxy-1-hydroxypropyl-ThPP. 2-Oxoglutarate + Thiamin diphosphate <=> 3-Carboxy-1-hydroxypropyl-ThPP + CO2 (R00621, EC 1.2.4.2). Catalysed by 2-oxoglutarate dehydrogenase E1 component: LI62_07155.
* 3-Carboxy-1-hydroxypropyl-ThPP + Enzyme N6-(lipoyl)lysine <=> [Dihydrolipoyllysine-residue succinyltransferase] S-succinyldihydrolipoyllysine + Thiamin diphosphate (R03316, EC 1.2.4.2). Catalysed by 2-oxoglutarate dehydrogenase E1 component: LI62_07155.
* [Dihydrolipoyllysine-residue succinyltransferase] S-glutaryldihydrolipoyllysine => Enzyme N6-(dihydrolipoyl)lysine + Glutaryl-CoA. Glutaryl-CoA + Enzyme N6-(dihydrolipoyl)lysine <=> CoA + [Dihydrolipoyllysine-residue succinyltransferase] S-glutaryldihydrolipoyllysine (R02571, EC 2.3.1.61). Catalysed by 2-oxoglutarate dehydrogenase E2 component (dihydrolipoamide succinyltransferase): LI62_07160.
* [Dihydrolipoyllysine-residue succinyltransferase] S-succinyldihydrolipoyllysine => Succinyl-CoA + Enzyme N6-(dihydrolipoyl)lysine. Succinyl-CoA + Enzyme N6-(dihydrolipoyl)lysine <=> CoA + [Dihydrolipoyllysine-residue succinyltransferase] S-succinyldihydrolipoyllysine (R02570, EC 2.3.1.61). Catalysed by 2-oxoglutarate dehydrogenase E2 component (dihydrolipoamide succinyltransferase): LI62_07160.
* (R)-Lipoate => Lipoyl-AMP. ATP + (R)-Lipoate <=> Diphosphate + Lipoyl-AMP (R07770, EC 6.3.1.20). Catalysed by lipoate---protein ligase: lplA (LI62_03715).
* Octanoic acid => [Lipoyl-carrier protein E2]-N6-octanoyl-L-lysine. ATP + Octanoic acid + Lipoyl-carrier protein E2 <=> [Lipoyl-carrier protein E2]-N6-octanoyl-L-lysine + AMP + Diphosphate (R12429, EC 6.3.1.20). Catalysed by lipoate---protein ligase: lplA.
* (R)-Lipoate => Lipoylprotein. ATP + (R)-Lipoate + Glycine cleavage system H <=> Lipoylprotein + AMP + Diphosphate (R12433, EC 6.3.1.20). Catalysed by lipoate---protein ligase: lplA.
* Dihydrolipoate => Dihydrolipoyl-AMP. ATP + Dihydrolipoate <=> Dihydrolipoyl-AMP + Diphosphate (R12434). Catalysed by lipoate---protein ligase: lplA.
* (R)-Lipoate => Enzyme N6-(lipoyl)lysine. ATP + (R)-Lipoate + Lipoyl-carrier protein E2 <=> Enzyme N6-(lipoyl)lysine + AMP + Diphosphate (R12449, EC 6.3.1.20). Catalysed by lipoate---protein ligase: lplA.

Modules complete in this genome
* Glycine cleavage system (M00621)
* Pyruvate oxidation, pyruvate => acetyl-CoA (M00307)
* Lipoic acid biosynthesis, plants and bacteria, octanoyl-ACP => dihydrolipoyl-E2/H (M00881)
